AGORA2 Streptococcus mutans T4: Pyruvate metabolism
Organism: Streptococcus mutans T4
17 reactions and 29 genes.

- Acetate + ATP ⇌ Acetyl phosphate + ADP in the cytosol. acetate kinase (EC 2.7.2.1), encoded by SMU63_RS01805 or I6L88_RS00060 [WP_002263443.1] or SMU63_RS01335.
- Acetyl-CoA + phosphate ⇌ Acetyl phosphate + CoA in the cytosol. phosphotransacetylase (EC 2.3.1.8), encoded by WP_002262295.1 or SMU63_RS08925.
- (R)-Acetoin + NAD+ → Diacetyl + H+ + NADH in the cytosol. acetoin dehydrogenase (EC 1.1.1.5), encoded by SMU63_RS02215.
- (R)-Acetoin ⇌ (S)-Acetoin in the cytosol. (R)-Acetoin racemase, encoded by SMU63_RS07085 or WP_002270334.1.
- D-Glyceraldehyde + H+ + NADH ⇌ Glycerol + NAD+ in the cytosol. alcohol dehydrogenase (glycerol) (EC 1.1.1.1), encoded by SMU63_RS04335 or SMU63_RS00900.
- L-lactate → Acetaldehyde + Formate in the cytosol. S lactate acetaldehyde lyase formate forming, encoded by SMU63_RS06685.
- Acetaldehyde + CoA + NAD+ ⇌ Acetyl-CoA + H+ + NADH in the cytosol. acetaldehyde dehydrogenase (acetylating) (EC 1.2.1.10), encoded by SMU63_RS00900.
- Acetyl-CoA + Carboxybiotin-carboxyl-carrier protein → Holocarboxylase (biotin covalent bound to Lys residue of apoC) + Malonyl-CoA in the cytosol. Acetyl-CoA:carbon-dioxide ligase (ADP-forming) (EC 6.4.1.2), encoded by SMU63_RS08230 and SMU63_RS08225.
- 2 Ferricytochrome c + L-lactate → 2 Ferrocytochrome C + 2 H+ + Pyruvate in the cytosol. L-Lactate dehydrogenase, irreversible, encoded by I6L88_RS03870 [WP_002262228.1] or SMU63_RS06725.
- 2-Oxobutanoate + H+ + Pyruvate → (S)-2-Aceto-2-hydroxybutanoate + CO2 in the cytosol. 2-aceto-2-hydroxybutanoate synthase (EC 2.2.1.6), encoded by WP_002272000.1 or I6L88_RS07820 [WP_002262762.1].
- CoA + Pyruvate → Acetyl-CoA + Formate in the cytosol. pyruvate formate lyase (EC 2.3.1.54), encoded by (SMU63_RS03700 or SMU63_RS02260) or (SMU63_RS08420 or WP_002264394.1 or SMU63_RS03710).
- L-lactate + Ubiquinone-8 → Pyruvate + Ubiquinol-8 in the cytosol. L-Lactate dehydrogenase (ubiquinone) (EC 1.1.2.3), encoded by SMU63_RS06725 or I6L88_RS03870 [WP_002262228.1].
- L-lactate + Menaquinone 8 → Menaquinol 8 + Pyruvate in the cytosol. L-Lactate dehydrogenase (menaquinone) (EC 1.1.2.3), encoded by I6L88_RS03870 [WP_002262228.1] or SMU63_RS06725.
- H+ + Oxaloacetate + phosphate ⇌ CO2 + H2O + Phosphoenolpyruvate in the cytosol. phosphoenolpyruvate carboxylase, reversible (EC 4.1.1.31), encoded by SMU63_RS07370 or WP_002284008.1.
- Acetate + Diphosphate → Acetyl phosphate + phosphate in the cytosol. Pyrophosphate:acetate phosphotransferase, encoded by SMU63_RS03995 or arcC [WP_002262730.1].
- H2O + (R)-S-lactoylglutathionate(1-) → Reduced glutathione + H+ + D-lactate in the cytosol. Hydroxyacylglutathione Hydrolase (EC 3.1.2.6), encoded by SMU63_RS02220.
- Reduced glutathione + methylglyoxal → (R)-S-lactoylglutathionate(1-) in the cytosol. Lactoylglutathione Lyase (EC 4.4.1.5), encoded by SMU63_RS08035 or WP_002262786.1.